Path2Models BMID000000141118: Ether lipid metabolism
Organism: Rhodoferax ferrireducens (strain DSM 15236 / ATCC BAA-621 / T118)
7 reactions and 4 genes.
The model assigns no subsystems; reactions are grouped by the KEGG pathway of their KEGG reaction, so a group may be only a fragment of its pathway. Arrows are two-way because the pipeline did not curate directions.

1. 1-Acyl-glycerone-3-phosphate:long-chain-alcohol O-3-phospho-2-oxopropanyltransferase, EC 2.5.1.26
   1-acylglycerone 3-phosphate + fatty alcohol ⇌ Long-chain acid anion + O-alkylglycerone phosphate  (intracellular)
   Genes: Rfer_2332

2. Plasmanylcholine 2-acylhydrolase, EC 3.1.1.4
   1-alkyl-sn-glycero-3-phosphocholine + fatty acid anion ⇌ 2-acyl-1-alkyl-sn-glycero-3-phosphocholine + H2O  (intracellular)
   Genes: Rfer_0525

3. Acyl-CoA:1-alkyl-sn-glycero-3-phosphocholine O-acyltransferase, EC 2.3.1.23, 2.3.1.63
   1-alkyl-sn-glycero-3-phosphocholine + acyl-CoA ⇌ CoA + 2-acyl-1-alkyl-sn-glycero-3-phosphocholine  (intracellular)
   Genes: Rfer_0525

4. Plasmenylethanolamine 2-acylhydrolase, EC 3.1.1.4
   1-(alk-1-enyl)-sn-glycero-3-phosphoethanolamine + fatty acid anion ⇌ 1-(alk-1-enyl)-2-acyl-sn-glycero-3-phosphoethanolamine + H2O  (intracellular)
   Genes: Rfer_0525

5. Plasmenylethanolamine ethanolamine phosphohydrolase, EC 3.1.4.3
   H(+) + phosphoethanolamine + 1-O-(alk-1-enyl)-2-O-acylglycerol ⇌ 1-(alk-1-enyl)-2-acyl-sn-glycero-3-phosphoethanolamine + H2O  (intracellular)
   Genes: Rfer_3735 or Rfer_3736

6. Acyl-CoA:1-alkenylglycerophosphoethanolamine O-acyltransferase, EC 2.3.1.121
   CoA + 1-(alk-1-enyl)-2-acyl-sn-glycero-3-phosphoethanolamine ⇌ acyl-CoA + 1-(alk-1-enyl)-sn-glycero-3-phosphoethanolamine  (intracellular)
   Genes: Rfer_0525

7. R07384, EC 2.7.8.1
   H(+) + 1-(alk-1-enyl)-2-acyl-sn-glycero-3-phosphoethanolamine + CMP ⇌ 1-O-(alk-1-enyl)-2-O-acylglycerol + CDP-ethanolamine(1-)  (intracellular)
   Genes: Rfer_3735 or Rfer_3736